# Quorum sensing - Brucella suis bv. 2 PT09172
KEGG pathway bsuv02024
Organism: Brucella suis bv. 2 PT09172 (Prokaryotes > Bacteria > Alphaproteobacteria > Brucella)
The steps and any description are KEGG's general ones. This genome's genes are matched to them by orthology.
Class: Cellular Processes > Cellular community - prokaryotes

## Interactions and regulation (reference wiring, genes placed by orthology)
  Succinate semialdehyde inhibits BSPT2_II1081 [blcR].

## Genes
  BSPT2_I0589: RNA-binding protein Hfq [K03666]
  BSPT2_I0689: 2-keto-3-deoxy-D-arabino-heptulosonate-7-phosphate synthase II [K01626; EC 2.5.1.54]
  BSPT2_I1390: Putative epimerase [K06998; EC 5.3.3.17]
  BSPT2_II0297: Glutamate decarboxylase [K01580; EC 4.1.1.15]
  BSPT2_II0300: putative glutamate/gamma-aminobutyrate antiporter [K20265]
  trbJ (BSPT2_II0324): Conjugative transfer protein TrbJ [K20266]
  trbL (BSPT2_II0323): Conjugative transfer protein TrbL [K07344]
  BSPT2_II0287: ABC transporter, periplasmic spermidine putrescine-binding protein PotD [K02055]
  BSPT2_II0753: ABC transporter, periplasmic substrate-binding protein [K02055]
  BSPT2_II0081: Ferric iron ABC transporter, iron-binding protein [K02055]
  BSPT2_II0290: Spermidine Putrescine ABC transporter permease component potC [K02053]
  BSPT2_II0749: ABC transporter, permease protein [K02053]
  BSPT2_II0078: Thiamin ABC transporter, transmembrane component [K02053]
  BSPT2_II0289: Spermidine Putrescine ABC transporter permease component PotB [K02054]
  BSPT2_II0750: ABC transporter, integral membrane protein [K02054]
  BSPT2_II0079: ABC transporter permease protein [K02054]
  BSPT2_II0288: Putrescine transport ATP-binding protein PotA [K02052]
  BSPT2_II0752: ABC transporter, ATP-binding protein [K02052]
  BSPT2_II0077: Ferric iron ABC transporter, ATP-binding protein [K02052]
  BSPT2_II0903: Branched-chain amino acid ABC transporter, periplasmic amino acid-binding protein [K01999]
  BSPT2_I0402: Branched-chain amino acid ABC transporter, amino acid-binding protein [K01999]
  BSPT2_I0007: ABC transporter, substrate-binding protein [K01999]
  BSPT2_II0347: High-affinity leucine-specific transport system, periplasmic binding protein LivK [K01999]
  BSPT2_II0355: High-affinity leucine-specific transport system, periplasmic binding protein LivK [K01999]
  BSPT2_II1364: Branched-chain amino acid ABC transporter, periplasmic amino acid-binding protein, putative [K01999]
  BSPT2_II1384: Branched-chain amino acid ABC transporter, periplasmic amino acid-binding protein, putative [K01999]
  BSPT2_II1216: High-affinity leucine-specific transport system, periplasmic binding protein LivK [K01999]
  BSPT2_II1219: High-affinity leucine-specific transport system, periplasmic binding protein LivK [K01999]
  BSPT2_II1421: Leucine-, isoleucine-, valine-, threonine-, and alanine-binding protein [K01999]
  BSPT2_II0906: High-affinity branched-chain amino acid transport system permease protein LivH [K01997]
  BSPT2_II0590: High-affinity branched-chain amino acid transport system permease protein LivH [K01997]
  BSPT2_II1365: High-affinity branched-chain amino acid transport system permease protein LivH [K01997]
  BSPT2_II1385: High-affinity branched-chain amino acid transport system permease protein LivH [K01997]
  BSPT2_II1225: High-affinity branched-chain amino acid transport system permease protein LivH [K01997]
  BSPT2_II1422: High-affinity branched-chain amino acid transport system permease protein LivH [K01997]
  BSPT2_II0348: Branched-chain amino acid transport ATP-binding protein LivG [K01995]
  BSPT2_II1366: Branched-chain amino acid transport system permease protein LivM / Branched-chain amino acid transport atp-binding protein LivG [K01995]
  BSPT2_II0907: Branched-chain amino acid transport system permease protein LivM [K01998]
  BSPT2_II0591: Branched-chain amino acid transport system permease protein LivM [K01998]
  BSPT2_II1386: Branched-chain amino acid transport system permease protein LivM [K01998]
  BSPT2_II1423: Branched-chain amino acid transport system permease protein LivM [K01998]
  BSPT2_II1224: Branched-chain amino acid transport system permease protein LivM [K01998]
  BSPT2_II0904: Branched-chain amino acid transport ATP-binding protein LivG [K01995]
  BSPT2_II0593: Branched-chain amino acid transport ATP-binding protein LivG [K01995]
  BSPT2_II1387: Branched-chain amino acid transport ATP-binding protein LivG [K01995]
  BSPT2_II1223: Branched-chain amino acid transport ATP-binding protein LivG [K01995]
  BSPT2_II1424: Branched-chain amino acid transport ATP-binding protein LivG [K01995]
  BSPT2_II0905: Branched-chain amino acid transport ATP-binding protein LivF [K01996]
  BSPT2_II0349: Branched-chain amino acid transport ATP-binding protein LivF [K01996]
  BSPT2_II0594: Branched-chain amino acid transport ATP-binding protein LivF [K01996]
  BSPT2_II1367: Branched-chain amino acid transport ATP-binding protein LivF [K01996]
  BSPT2_II1388: Branched-chain amino acid transport ATP-binding protein LivF [K01996]
  BSPT2_II1425: Branched-chain amino acid transport ATP-binding protein LivF [K01996]
  BSPT2_II1221: Branched-chain amino acid transport ATP-binding protein LivF [K01996]
  BSPT2_II1081: Transcriptional regulator, IclR family [K20539]
  BSPT2_I0308: Long-chain-fatty-acid--CoA ligase [K01897; EC 6.2.1.3]
  BSPT2_II1309: Zinc uptake regulation protein ZUR [K09823]
  ribD (BSPT2_I0940): Diaminohydroxyphosphoribosylaminopyrimidine deaminase / 5-amino-6-(5-phosphoribosylamino)uracil reductase [K11752; EC 3.5.4.26, 1.1.1.193]
  BSPT2_II0491: Oligopeptide ABC transporter, periplasmic oligopeptide-binding protein OppA [K15580]
  BSPT2_II0492: Oligopeptide ABC transporter, periplasmic oligopeptide-binding protein OppA [K15580]
  BSPT2_II0490: Oligopeptide transport system permease protein OppB [K15581]
  BSPT2_II0489: Oligopeptide transport system permease protein OppC [K15582]
  BSPT2_II0488: Oligopeptide transport system permease protein OppB [K10823]
  BSPT2_II0364: Oligopeptide-binding protein AppA [K02035]
  BSPT2_II0532: ABC transporter, periplasmic substrate-binding protein [K02035]
  BSPT2_II0727: Oligopeptide ABC transporter, periplasmic oligopeptide-binding protein OppA [K02035]
  BSPT2_II0967: Dipeptide-binding ABC transporter, periplasmic substrate-binding component [K02035]
  BSPT2_II1039: Dipeptide-binding ABC transporter, periplasmic substrate-binding component [K02035]
  BSPT2_II1045: Dipeptide transport periplasmic dipeptide-binding protein DppA [K02035]
  BSPT2_II1052: ABC transporter substrate-binding protein [K02035]
  BSPT2_II0363: Oligopeptide transport system permease protein AppB [K02033]
  BSPT2_II0726: Oligopeptide transport system permease protein OppB [K02033]
  BSPT2_II0966: Dipeptide transport system permease protein DppB [K02033]
  BSPT2_II1035: Oligopeptide transport system permease protein OppB [K02033]
  BSPT2_II1046: Dipeptide transport system permease protein DppB [K02033]
  BSPT2_II1053: Oligopeptide transport system permease protein OppB [K02033]
  BSPT2_II0362: Oligopeptide transport system permease protein AppC [K02034]
  BSPT2_II0725: Oligopeptide transport system permease protein OppC [K02034]
  BSPT2_II0965: Dipeptide transport system permease protein DppC [K02034]
  BSPT2_II1034: Dipeptide transport system permease protein DppC [K02034]
  BSPT2_II1047: Dipeptide transport system permease protein DppC [K02034]
  BSPT2_II1054: Dipeptide transport system permease protein DppC [K02034]
  gsiA (BSPT2_II0724): Oligopeptide transport ATP-binding protein OppD [K02031]
  BSPT2_II0360: Oligopeptide transport ATP-binding protein OppD [K02031]
  BSPT2_II1055: Oligopeptide transport ATP-binding protein OppD [K02031]
  BSPT2_II1048: Oligopeptide transport ATP-binding protein OppD [K02031]
  BSPT2_II1033: ABC transporter ATP-binding protein [K02031]
  BSPT2_II0964: Dipeptide transport ATP-binding protein DppD [K02031]
  BSPT2_II0963: Dipeptide transport ATP-binding protein DppF [K02032]
  BSPT2_II0359: Oligopeptide transport ATP-binding protein OppF [K02032]
  BSPT2_II1032: Oligopeptide transport ATP-binding protein OppF [K02032]
  BSPT2_II0723: Oligopeptide transport ATP-binding protein OppF [K02032]
  dppF (BSPT2_II1049): Dipeptide transport ATP-binding protein DppF [K02032]
  BSPT2_II1056: Oligopeptide transport ATP-binding protein OppF [K02032]
  BSPT2_II0978: Inner membrane protein translocase component YidC, long form [K03217]
  BSPT2_I0812: Protein-export membrane protein SecD / Protein-export membrane protein SecF [K12257]
  secD (BSPT2_I0372): Protein-export membrane protein SecD / Protein-export membrane protein SecF [K12257]
  BSPT2_I0449: Preprotein translocase subunit SecE [K03073]
  secG (BSPT2_I0562): Preprotein translocase subunit SecG [K03075]
  secY (BSPT2_I0484): Preprotein translocase secY subunit [K03076]
  BSPT2_I0814: Preprotein translocase subunit YajC [K03210]
  secA (BSPT2_I1746): Protein export cytoplasm protein SecA ATPase RNA helicase [K03070; EC 7.4.2.8]
  ftsY (BSPT2_I1735): Signal recognition particle receptor protein FtsY (alpha subunit) [K03110]
  BSPT2_I1870: Protein export cytoplasm chaperone protein (SecB, maintains protein to be exported in unfolded state) [K03071]
  ffh (BSPT2_II1260): Signal recognition particle, subunit Ffh SRP54 [K03106; EC 3.6.5.4]
